M. barkeri iAF692 (zakandrewking/Theseus): Reactions with no subsystem
Organism: an organism or community that the file does not name
1 reaction.

reaction | equation | compartment | EC | gene rule | PMID
Mb_biomass_30: Mb Biomass function | 0.002698 2-O-(3'-hydroxy)phytanyl-3-O-phytanyl-sn-glycero-l-phosphoethanolamine + 0.01012 2-O-(3'-hydroxy)phytanyl-3-O-phytanyl-sn-glycerol-1-phospho-3'-sn-glycerol + 0.01349 2-O-(3'-hydroxyl)phytanyl-3-O-phytanyl-sn-glycero-1-phospho-myo-inositol + 0.01147 2-O-(3'-hydroxy)phytanyl-3-O-phytanyl-sn-glycero-l-phosphoserine + 5e-05 Acetyl-CoA + 0.00474 Adenosylcobalamin-HBI + 0.5621 L-Alanine + 0.001 AMP + 0.3237 L-Arginine + 0.2638 L-Asparagine + 0.2638 L-Aspartate + 30.1846 ATP + 6e-06 Coenzyme A + 0.0005 coenzyme b + 0.02056 coenzyme m + 0.1379 CTP + 0.1002 L-Cysteine + 0.03312 dATP + 0.02153 dCTP + 0.02153 dGTP + 0.000674 2,3-O-phytanyl-sn-glycero-1-phosphoethanolamine + 0.000674 2,3-di-O-phytanyl-sn-glycerol-1-phospho-3'-sn-glycerol + 0.002698 2,3-O-phytanyl-sn-glycero-1-phospho-myo-inositol + 0.001349 2,3-O-phytanyl-sn-glycero-1-phosphoserine + 0.03312 dTTP + 5e-06 coenzyme F390 (adenosine) + 5e-06 coenzyme F390 (guanosine) + 4.3e-05 coenzyme ferredoxin 420-2 (oxidized) + 2.6e-05 coenzyme ferredoxin 420-3 + 0.000374 coenzyme ferredoxin 420-4 + 0.000299 coenzyme ferredoxin 420-5 + 1.1e-05 coenzyme ferredoxin 420-6 + 1e-06 coenzyme ferredoxin 420-7 + 0.002 coenzyme F430 + 0.01619 glucosaminyl archaetidyl-myo-inositol + 0.288 L-Glutamine + 0.288 L-Glutamate + 0.6704 Glycine + 0.01543 Glycogen + 0.2222 GTP + 30 H2O + 0.02362 tetrahydrosarcinapterin + 0.1037 L-Histidine + 0.0047 sym-Homospermidine + 0.3179 L-Isoleucine + 0.493 L-Leucine + 0.3755 L-Lysine + 0.1682 L-Methionine + 0.00215 Nicotinamide adenine dinucleotide + 5e-05 Nicotinamide adenine dinucleotide - reduced + 0.00013 Nicotinamide adenine dinucleotide phosphate + 0.0004 Nicotinamide adenine dinucleotide phosphate - reduced + 0.2027 L-Phenylalanine + 0.2419 L-Proline + 0.0262 Putrescine + 0.2361 L-Serine + 3e-06 Succinyl-CoA + 6.1e-05 5,6,7,8-Tetrahydrofolate + 0.2776 L-Threonine + 0.0622 L-Tryptophan + 0.1509 L-Tyrosine + 0.1489 UTP + 0.4631 L-Valine -> 29.998 ADP + 29.9976 H+ + 30 Phosphate + 0.799 Diphosphate | cytosol | - | - | -